Flavonoid biosynthesis in an organism or community that the file does not name
Subsystem of S38_minglc_871_04-11-2021 (andreas-wagner-uzh/community-assembly-2022), a genome-scale metabolic model of an organism or community that the file does not name. It holds 5 reactions.
The model file names no subsystems; reactions are grouped by the subsystem or pathway that their identifiers have in BiGG, VMH, KEGG or MetaCyc, so a group may be only a fragment of its pathway.

1. Malonyl-CoA:4-Coumaroyl-CoA malonyltransferase(cyclizing)
   3 Malonyl-CoA + 4-Coumaroyl-CoA -> 4 CoA + 3 CO2 + Isosalipurpol  (cytosol)

2. flavanone lyase (decyclizing)
   Isosalipurpol -> Naringenin  (cytosol)

3. flavanone,2-oxoglutarate:oxygen oxidoreductase (dehydrating)
   O2 + 2-Oxoglutarate + Naringenin -> H2O + CO2 + Succinate + Apigenin  (cytosol)

4. rxn07781
   Eriodictyol chalcone -> Eriodictyol  (cytosol)

5. cis-3,4-leucopelargonidin:NADP+ 4-oxidoreductase
   NADPH + H+ + Aromadendrin -> NADP + cis-3,4-Leucopelargonidin  (cytosol)